Glutathione metabolism in Lactobacillus delbrueckii subsp. bulgaricus
Subsystem of Lactobacillus delbrueckii subsp. bulgaricus CNCM I-1519 (Tjmoutinho/Lactobacillus), a genome-scale metabolic model of Lactobacillus delbrueckii subsp. bulgaricus. It holds 3 reactions and 3 genes.
The model file names no subsystems; reactions are grouped by the subsystem or pathway that their identifiers have in BiGG, VMH, KEGG or MetaCyc, so a group may be only a fragment of its pathway.

- H2O + Cys-Gly <=> Glycine + L-Cysteine in the cytosol. L-cysteinylglycine dipeptidase (EC 3.4.11.1, 3.4.11.2, 3.4.11.23), encoded by 1042400_._3_._peg_._542 or 1042400_._3_._peg_._302.
- L-Glutamate + Cys-Gly => H2O + GSH in the cytosol. glutathione gamma-glutamylaminopeptidase (EC 2.3.2.2, 3.4.19.13), no gene assigned.
- 2 GSH + H2S2O3 <=> H+ + Sulfite + Oxidized glutathione + H2S in the cytosol. Thiosulfate:thiol sulfurtransferase (EC 2.8.1.3), encoded by 1042400_._3_._peg_._1098.